# Carbon fixation pathways in prokaryotes - Bacillus sp. KH172YL63
KEGG pathway back00720
Organism: Bacillus sp. KH172YL63 (Prokaryotes > Bacteria > Bacilli > Bacillus)
The steps and any description are KEGG's general ones. This genome's genes are matched to them by orthology.
Only part of this genome's gene assignments is listed here.
Class: Metabolism > Energy metabolism

Phosphate acetyltransferase-acetate kinase pathway, acetyl-CoA => acetate (module M00579, complete in this genome):
(1) Acetyl-CoA <=> Acetyl phosphate. Acetyl-CoA + Orthophosphate <=> CoA + Acetyl phosphate (R00230, EC 2.3.1.8). Catalysed by phosphate acetyltransferase: eutD (KH172YL63_41180).
(2) Acetyl phosphate <=> Acetate. ATP + Acetate <=> ADP + Acetyl phosphate (R00315, EC 2.7.2.1). Catalysed by acetate kinase: ackA (KH172YL63_33790).

Further reactions:
Acetyl-CoA => Malonyl-CoA. ATP + Acetyl-CoA + HCO3- <=> ADP + Orthophosphate + Malonyl-CoA (R00742, EC 6.4.1.2). Catalysed by acetyl-CoA carboxylase, biotin carboxylase subunit: accC (KH172YL63_28220).
Succinate <=> Fumarate. Quinone + Succinate <=> Hydroquinone + Fumarate (R02164, EC 1.3.5.1). Catalysed by succinate dehydrogenase iron-sulfur subunit: sdhB (KH172YL63_31800).
Fumarate <=> (S)-Malate. (S)-Malate <=> Fumarate + H2O (R01082, EC 4.2.1.2). Catalysed by fumarate hydratase, class II: fumC (KH172YL63_10310).
Pyruvate => Oxaloacetate. ATP + Pyruvate + HCO3- <=> ADP + Orthophosphate + Oxaloacetate (R00344, EC 6.4.1.1). Catalysed by pyruvate carboxylase: pyc (KH172YL63_13490).
Succinate => Succinyl-CoA. ATP + Succinate + CoA <=> ADP + Orthophosphate + Succinyl-CoA (R00405, EC 6.2.1.5). Catalysed by succinyl-CoA synthetase alpha subunit: sucD (KH172YL63_14730); succinyl-CoA synthetase beta subunit: sucC (KH172YL63_14720).
2-Oxoglutarate => Isocitrate. Isocitrate + NADP+ <=> 2-Oxoglutarate + CO2 + NADPH + H+ (R00267, EC 1.1.1.42). Catalysed by isocitrate dehydrogenase: icd (KH172YL63_32400).
Acetate => Acetyl-CoA. ATP + Acetate + CoA <=> AMP + Diphosphate + Acetyl-CoA (R00235, EC 6.2.1.1). Catalysed by acetyl-CoA synthetase: KH172YL63_34160.

Modules complete in this genome:
Phosphate acetyltransferase-acetate kinase pathway, acetyl-CoA => acetate (M00579)
